One subsystem of Lreu_draft_2 (Lactobacillus_reuteri_MM41A_GEM), a genome-scale metabolic model of Limosilactobacillus reuteri: 7 reactions and 5 genes.
The model file names no subsystems; reactions are grouped by the subsystem or pathway that their identifiers have in BiGG, VMH, KEGG or MetaCyc, so a group may be only a fragment of its pathway.

- CoA + R Mevalonate + 2 NADP+ <=> 2 H+ + Hydroxymethylglutaryl CoA + 2 NADPH in the cytosol. Hydroxymethylglutaryl CoA reductase (EC 1.1.1.34), encoded by MBLCLPDI_00223 or MBLCLPDI_01136.
- ATP + R Mevalonate => R 5 Phosphomevalonate + ADP + H+ in the cytosol. Mevalonate kinase  atp (EC 2.7.1.36), encoded by MBLCLPDI_01002.
- R 5 Phosphomevalonate + ATP => R 5 Diphosphomevalonate + ADP in the cytosol. phosphomevalonate kinase (EC 2.7.4.2), encoded by MBLCLPDI_01000.
- R 5 Diphosphomevalonate + ATP => ADP + CO2 + Isopentenyl diphosphate + Phosphate in the cytosol. Diphosphomevalonate decarboxylase (EC 4.1.1.33), encoded by MBLCLPDI_01001.
- CTP + R Mevalonate => R 5 Phosphomevalonate + CDP + H+ in the cytosol. mevalonate kinase (ctp) (EC 2.7.1.36), encoded by MBLCLPDI_01002.
- GTP + R Mevalonate => R 5 Phosphomevalonate + GDP + H+ in the cytosol. mevalonate kinase (gtp) (EC 2.7.1.36), encoded by MBLCLPDI_01002.
- R Mevalonate + UTP => R 5 Phosphomevalonate + H+ + UDP in the cytosol. mevalonate kinase (utp) (EC 2.7.1.36), encoded by MBLCLPDI_01002.

Subsystem: Sterol Biosynthesis